One subsystem of Anabaena_variabilis_ATCC_29413_net_KBase_model (jackmeersman/ComputationalBiologyResearch), a genome-scale metabolic model of Trichormus variabilis ATCC 29413: 21 reactions and 31 genes.
The model file names no subsystems; reactions are grouped by the subsystem or pathway that their identifiers have in BiGG, VMH, KEGG or MetaCyc, so a group may be only a fragment of its pathway.

- Oxaloacetate + ITP <=> CO2 + Phosphoenolpyruvate + IDP in the cytosol_0. ITP oxaloacetate carboxy lyase adding ITP phosphoenolpyruvate forming (EC 4.1.1.32), encoded by kb|g.472.peg.3342.
- ATP + Pyruvate <=> ADP + Phosphoenolpyruvate + H+ in the cytosol_0. ATP pyruvate 2 O phosphotransferase (EC 2.7.1.40), encoded by kb|g.472.peg.1016 or kb|g.472.peg.399.
- 2-Phospho-D-glycerate <=> H2O + Phosphoenolpyruvate in the cytosol_0. 2 phospho D glycerate hydro lyase phosphoenolpyruvate forming (EC 4.2.1.11), encoded by ((kb|g.472.peg.3059 or kb|g.472.peg.3789)) or ((kb|g.472.peg.5080)).
- Oxaloacetate + GTP => CO2 + GDP + Phosphoenolpyruvate in the cytosol_0. GTP oxaloacetate carboxy lyase adding GTPphosphoenolpyruvate forming (EC 4.1.1.32), encoded by kb|g.472.peg.3342.
- ATP + beta-D-Glucose <=> ADP + H+ + beta-D-Glucose 6-phosphate in the cytosol_0. ATP beta D glucose 6 phosphotransferase (EC 2.7.1.1, 2.7.1.2), encoded by kb|g.472.peg.5248 or kb|g.472.peg.580.
- beta-D-Glucose 6-phosphate <=> D-fructose-6-phosphate in the cytosol_0. beta-D-Glucose 6-phosphate ketol-isomerase (EC 5.3.1.9), encoded by kb|g.472.peg.4508 or kb|g.472.peg.468.
- D-glucose-6-phosphate <=> beta-D-Glucose 6-phosphate in the cytosol_0. alpha-D-Glucose 6-phosphate ketol-isomerase (EC 5.1.3.15, 5.3.1.9), encoded by kb|g.472.peg.4508 or kb|g.472.peg.468.
- 2-Phospho-D-glycerate <=> 3-Phosphoglycerate in the cytosol_0. 2-Phospho-D-glycerate 2,3-phosphomutase (EC 5.4.2.1, 5.4.2.11, 5.4.2.12), encoded by ((kb|g.472.peg.4622)) or ((kb|g.472.peg.513)).
- ATP + 3-Phosphoglycerate <=> ADP + 1,3-Bisphospho-D-glycerate in the cytosol_0. ATP:3-phospho-D-glycerate 1-phosphotransferase (EC 2.7.2.3), encoded by kb|g.472.peg.1351.
- NAD + Phosphate + Glyceraldehyde3-phosphate <=> NADH + H+ + 1,3-Bisphospho-D-glycerate in the cytosol_0. D-Glyceraldehyde-3-phosphate:NAD+ oxidoreductase(phosphorylating) (EC 1.2.1.12, 1.2.1.59), encoded by kb|g.472.peg.4862 or kb|g.472.peg.296.
- H+ + 1,3-Bisphospho-D-glycerate <=> DPG in the cytosol_0. 3 phospho D glycerate 1 2 phosphomutase (EC 5.4.2.1, 5.4.2.4), encoded by kb|g.472.peg.2067 or kb|g.472.peg.4892.
- NADPH + H+ + 1,3-Bisphospho-D-glycerate => NADP + Phosphate + Glyceraldehyde3-phosphate in the cytosol_0. D-Glyceraldehyde-3-phosphate:NADP+ oxidoreductase(phosphorylating) (EC 1.2.1.13, 1.2.1.59), encoded by kb|g.472.peg.1074.
- Glyceraldehyde3-phosphate <=> Glycerone-phosphate in the cytosol_0. D glyceraldehyde 3 phosphate aldose ketose isomerase (EC 5.3.1.1), encoded by kb|g.472.peg.1944.
- NAD + Ethanol <=> NADH + H+ + Acetaldehyde in the cytosol_0. Ethanol:NAD+ oxidoreductase (EC 1.1.1.1, 1.1.1.71), encoded by ((kb|g.472.peg.3968)) or ((kb|g.472.peg.3968)).
- TPP + Acetaldehyde <=> 2-Hydroxyethyl-ThPP in the cytosol_0. rxn00544 (EC 4.1.1.1), encoded by ((kb|g.472.peg.3702)) or ((kb|g.472.peg.3702)).
- Lipoamide + 2-Hydroxyethyl-ThPP <=> TPP + S-Acetyldihydrolipoamide in the cytosol_0. 2-(alpha-Hydroxyethyl)thiamine diphosphate:lipoamide (EC 1.2.4.1), encoded by (kb|g.472.peg.2154) and (kb|g.472.peg.3347).
- Pyruvate + TPP + H+ => CO2 + 2-Hydroxyethyl-ThPP in the cytosol_0. pyruvate thiamin diphosphate acetaldehydetransferase decarboxylating (EC 1.2.4.1, 2.2.1.6, 4.1.1.1), encoded by ((kb|g.472.peg.3702)) or ((kb|g.472.peg.2333) and (kb|g.472.peg.585)) or ((kb|g.472.peg.3347) and (kb|g.472.peg.2154)) or ((kb|g.472.peg.3702)).
- Acetyl-CoA + Dihydrolipoamide <=> CoA + S-Acetyldihydrolipoamide in the cytosol_0. acetyl-CoA:enzyme N6-(dihydrolipoyl)lysine S-acetyltransferase (EC 2.3.1.12), encoded by kb|g.472.peg.1515.
- H2O + NAD + Acetaldehyde => NADH + Acetate + 2 H+ in the cytosol_0. Acetaldehyde:NAD+ oxidoreductase (EC 1.2.1.3, 1.2.1.5), encoded by kb|g.472.peg.4880 or kb|g.472.peg.1766.
- ATP + CoA + Acetate <=> PPi + AMP + Acetyl-CoA + H+ in the cytosol_0. Acetate:CoA ligase (AMP-forming) (EC 6.2.1.1), encoded by kb|g.472.peg.1958.
- Glucose-1-phosphate <=> D-glucose-6-phosphate in the cytosol_0. alpha-D-Glucose 1-phosphate 1,6-phosphomutase (EC 5.4.2.2, 5.4.2.5), encoded by ((kb|g.472.peg.2067)) or ((kb|g.472.peg.3266 or kb|g.472.peg.2571)).

Subsystem: Glycolysis / Gluconeogenesis